GCF_001421905 (apachecolab/GEM-Generation-Pipeline): Tryptophan metabolism
Organism: an organism or community that the file does not name
3 reactions and 4 genes.
The model file names no subsystems; reactions are grouped by the subsystem or pathway that their identifiers have in BiGG, VMH, KEGG or MetaCyc, so a group may be only a fragment of its pathway.

1. Aldehyde dehydrogenase (indole-3-acetaldehyde, NAD) (ALDD20x), EC 1.2.1.3
   H2O + Indole 3 acetaldehyde + NAD+ => 2 H+ + Indole 3 acetate + NADH  (cytosol)
   Genes: WP_056137571.1 or WP_056142197.1

2. ODH2E
   2 Oxoadipate + CoA + NAD+ => CO2 + Glutaryl-CoA mitochondria + NADH  (cytosol)
   Genes: WP_056143373.1

3. Tryptophan transaminase (TRPTA), EC 2.6.1.27
   2-Oxoglutarate + L-Tryptophan <=> L-Glutamate + Indolepyruvate  (cytosol)
   Genes: WP_056137564.1

Genes: WP_056137571.1, WP_056142197.1, WP_056143373.1, WP_056137564.1